Alternate Carbon and Nitrogen source, Amines and Polyamines Metabolism in an organism or community that the file does not name
Subsystem of AA7 (Toepfer-Lab/C7-maize-syncom), a genome-scale metabolic model of an organism or community that the file does not name. It holds 22 reactions and 36 genes.
The model file names no subsystems; reactions are grouped by the subsystem or pathway that their identifiers have in BiGG, VMH, KEGG or MetaCyc, so a group may be only a fragment of its pathway.

reaction | equation | compartment | EC | gene rule | PMID
BETALDHy: Betaine-aldehyde dehydrogenase | Betaine aldehyde + H2O + Nicotinamide adenine dinucleotide phosphate => Glycine betaine + 2 H+ + Nicotinamide adenine dinucleotide phosphate - reduced | cytosol | 1.2.1.8 | WP_079229766.1 or WP_079230033.1 | -
GBDM: Glycine betaine demethylase | Glycine betaine + H2O + O2 => N,N-Dimethylglycine + Formaldehyde + Hydrogen peroxide | cytosol | - | WP_019096852.1 and WP_079226241.1 | -
DMGDH2: Dimethylglycine dehydrogenase | N,N-Dimethylglycine + H2O + Nicotinamide adenine dinucleotide <=> Formaldehyde + H+ + Nicotinamide adenine dinucleotide - reduced + Sarcosine | cytosol | - | WP_027917549.1 and WP_079226246.1 | -
SARCOX2: Sarcosine oxidase  tetrahydrofolate dependent | O2 + Sarcosine + 5,6,7,8-Tetrahydrofolate => Glycine + Hydrogen peroxide + 5,10-Methylenetetrahydrofolate | cytosol | - | WP_003255680.1 and WP_027917539.1 and WP_079226253.1 and WP_079226254.1 | -
CHOLSH: CHOLINE-SULFATASE-RXN | Choline sulfate + H2O => Choline + H+ + Sulfate | cytosol | 3.1.6.6 | WP_079230236.1 | -
CREAT: Creatinase | Creatine cytosol + H2O => Sarcosine + Urea | cytosol | - | WP_079228760.1 | -
CRNDH: Carnitine 3 dehydrogenase | L-Carnitine + Nicotinamide adenine dinucleotide => 3 dehydrocarnitine + H+ + Nicotinamide adenine dinucleotide - reduced | cytosol | - | WP_079226235.1 | -
OCOAT4: 3 oxoacid CoA transferase  Succinyl CoA dehydrocarnitine | 3 dehydrocarnitine + Succinyl-CoA => 3 dehydrocarnitine coenzyme A + Succinate | cytosol | - | WP_027916752.1 and WP_079227902.1 | -
GLYBACT1r: Glycine betaine CoA C acetyltransferase | Coenzyme A + 3 dehydrocarnitine coenzyme A <=> Acetyl-CoA + Glycine betaine coenzyme A | cytosol | - | WP_079226237.1 or WP_079226534.1 | -
GLYBCOAT: Glycine betaine CoA thioesterase | Glycine betaine coenzyme A + H2O => Coenzyme A + Glycine betaine + H+ | cytosol | - | WP_079226234.1 | -
PTRCTA2: Putrescine Transaminase  pyruvate | Putrescine + Pyruvate => 4-Aminobutanal + L-Alanine | cytosol | - | WP_027919009.1 or WP_079230131.1 | -
GG15DAPAH: Gamma glutamyl delta amino valeric acid hydrolase | Gamma glutamyl gamma delta Aminovalerate acid + H2O => 5-Aminopentanoate + L-Glutamate | cytosol | - | WP_079227002.1 or WP_079228367.1 or WP_079230323.1 | -
GG15DAPS: Gamma glutamyl cadaverine synthase | 1,5-Diaminopentane + ATP + L-Glutamate => ADP + Gamma glutamyl cadaverine synthase + H+ + Phosphate | cytosol | - | WP_027920891.1 or WP_027920892.1 or WP_079227287.1 or WP_079228008.1 or WP_079230322.1 or WP_079230591.1 or WP_192858726.1 | -
GG15DAPO: Gamma glutamyl cadaverine oxidase | Gamma glutamyl cadaverine synthase + H2O + O2 => Gamma glutamyl delta Aminopentanal + Hydrogen peroxide + Ammonium | cytosol | - | WP_079227289.1 or WP_079228006.1 or WP_079228848.1 or WP_079229256.1 or WP_079230337.1 | -
GG15DAPDxr: Gamma glutamyl delta aminovalerate dehydrogenase | Gamma glutamyl delta Aminopentanal + H2O + Nicotinamide adenine dinucleotide <=> Gamma glutamyl gamma delta Aminovalerate acid + 2 H+ + Nicotinamide adenine dinucleotide - reduced | cytosol | - | WP_079230333.1 | -
GGDAPS: Gamma glutamyl diaminopropane synthase | 1 3 Diaminopropane + ATP + L-Glutamate => ADP + Gamma glutamyl diaminopropane + H+ + Phosphate | cytosol | - | WP_027920891.1 or WP_027920892.1 or WP_079227287.1 or WP_079228008.1 or WP_079230322.1 or WP_079230591.1 or WP_192858726.1 | -
GGDAPO: Gamma glutamyl diaminopropane oxidase | Gamma glutamyl diaminopropane + H2O + O2 => Gamma glutamyl beta Aminopropion aldehyde + Hydrogen peroxide + Ammonium | cytosol | - | WP_079229256.1 | -
GGDAPDxr: Gamma glutamyl beta aminopropionate dehydrogenase | Gamma glutamyl beta Aminopropion aldehyde + H2O + Nicotinamide adenine dinucleotide <=> Gamma glutamyl gamma beta Aminopropionate + 2 H+ + Nicotinamide adenine dinucleotide - reduced | cytosol | - | WP_079230333.1 | -
GGDAPAH: Gamma glutamyl beta aminopropionic acid hydrolase | Gamma glutamyl gamma beta Aminopropionate + H2O => Beta-Alanine + L-Glutamate | cytosol | - | WP_079227002.1 or WP_079228367.1 or WP_079230323.1 | -
GGSPMDS: Gamma glutamyl spermidine synthase | ATP + L-Glutamate + Spermidine => ADP + Gamma glutamyl spermidine + H+ + Phosphate | cytosol | - | WP_079228008.1 | -
GGSPMDO: Gamma glutamyl spermidine oxidase | Gamma glutamyl spermidine + H2O + O2 => 1 3 Diaminopropane + Gamma-glutamyl-gamma-butyraldehyde + Hydrogen peroxide | cytosol | - | WP_079227289.1 or WP_079228006.1 or WP_079228848.1 or WP_079229256.1 or WP_079230337.1 | -
GGGABADxr: Gamma glutamyl gamma aminobutyric acid dehydrogenase | Gamma-glutamyl-gamma-butyraldehyde + H2O + Nicotinamide adenine dinucleotide <=> Gamma-glutamyl-gamma aminobutyric acid + 2 H+ + Nicotinamide adenine dinucleotide - reduced | cytosol | - | WP_079230333.1 | -